PlantCoreMetabolism v1.3.0 (sshameer/Sorghum): glutathioneredoxreactionsI
Organism: Zea mays
3 reactions and 12 genes.

reaction | equation | compartment | EC | gene rule | PMID
GLUTATHIONE_REDUCT_NADPH_RXN_m: GLUTATHIONE-REDUCT-NADPH-RXN:Glutathione reductase (NADPH) | NADPH + 0.09 OXIDIZED-GLUTATHIONE + 1.09 H+ + 0.91 OXIDIZED-GLUTATHIONE → 2 GSH + NADP | mitochondrion | 1.8.1.7 | Zm00001d027769 or Zm00001d016478 or Zm00001d018454 or Zm00001d023872 or Zm00001d006437 or Zm00001d025657 | -
GLUTATHIONE_PEROXIDASE_RXN_p: GLUTATHIONE-PEROXIDASE-RXN:NIL | HYDROGEN-PEROXIDE + 2 GSH → 0.09 H+ + 0.09 OXIDIZED-GLUTATHIONE + 2 H2O + 0.91 OXIDIZED-GLUTATHIONE | plastid | 1.11.1.9 | Zm00001d002704 or Zm00001d029085 or Zm00001d047448 or Zm00001d029089 or Zm00001d026154 or Zm00001d051392 | -
GLUTATHIONE_REDUCT_NADPH_RXN_p: GLUTATHIONE-REDUCT-NADPH-RXN:Glutathione reductase (NADPH) | 0.91 OXIDIZED-GLUTATHIONE + 0.09 OXIDIZED-GLUTATHIONE + NADPH + 1.09 H+ → NADP + 2 GSH | plastid | 1.8.1.7 | Zm00001d027769 or Zm00001d016478 or Zm00001d018454 or Zm00001d023872 or Zm00001d006437 or Zm00001d025657 | -

Genes: Zm00001d002704, Zm00001d029085, Zm00001d047448, Zm00001d029089, Zm00001d026154, Zm00001d051392, Zm00001d027769, Zm00001d016478, Zm00001d018454, Zm00001d023872, Zm00001d006437, Zm00001d025657